One subsystem of Path2Models BMID000000142281, a genome-scale metabolic model of Burkholderia cepacia GG4: 3 reactions and 5 genes.
The model assigns no subsystems; reactions are grouped by the KEGG pathway of their KEGG reaction, so a group may be only a fragment of its pathway. Arrows are two-way because the pipeline did not curate directions.

- 15(S)-HPETE(1-) + 2 glutathione ⇌ glutathione disulfide(2-) + H2O + 15(S)-HETE(1-) in the intracellular. Glutathione: 15-HPETE oxidoreductase (EC 1.11.1.9), encoded by GEM_1406.
- 2 glutathione + 5(S)-HPTE ⇌ glutathione disulfide(2-) + H2O + 5-hydroxy-6E,8Z,11Z,14Z-icosatetraenoate in the intracellular. Glutathione: 5-HPETE oxidoreductase (EC 1.11.1.9), encoded by GEM_1406.
- H(+) + an L-amino acid + leukotriene C4 ⇌ 5-L-glutamyl amino acid + leukotriene D4 in the intracellular. (5-Glutamyl)-peptide:amino-acid 5-glutamyltransferase (EC 2.3.2.2), encoded by GEM_0553 or GEM_0764 or GEM_3719 or GEM_4437.

Genes: GEM_1406, GEM_0553, GEM_0764, GEM_3719, GEM_4437

Subsystem: Arachidonic acid metabolism